One subsystem of GCA_000156175.1 (dienerlab/2026_strain_course), a genome-scale metabolic model of an organism or community that the file does not name: 26 reactions and 1 gene.

1. Butyryl-[acyl-carrier protein]:malonyl-CoA C-acyltransferase(decarboxylating, oxoacyl- and enoyl-reducing), EC 2.3.1.85, 2.3.1.86
   H+ + NADH + But-2-enoyl-[acyl-carrier protein] → NAD + Butyryl-ACP  (cytosol)
   Genes: GG692710_1_760

2. butyryl-[acyl-carrier protein]:malonyl-[acyl-carrier-protein] C-acyltransferase (decarboxylating), EC 2.3.1.85, 2.3.1.86
   H+ + Butyryl-ACP + Malonyl-acyl-carrierprotein- → CO2 + 3-Oxohexanoyl-[acp] + ACP  (cytosol)
   Genes: GG692710_1_760

3. (3R)-3-Hydroxyhexanoyl-[acyl-carrier-protein]:NADP+ oxidoreductase, EC 2.3.1.85, 2.3.1.86
   NADP + D-3-Hydroxyhexanoyl-[acp] ⇌ H+ + NADPH + 3-Oxohexanoyl-[acp]  (cytosol)
   Genes: GG692710_1_760

4. Dodecanoyl-[acyl-carrier protein]:malonyl-CoA C-acyltransferase(decarboxylating, oxoacyl- and enoyl-reducing), EC 2.3.1.85, 2.3.1.86
   H+ + NADH + (2E)-Dodecenoyl-[acp] → NAD + Dodecanoyl-ACP  (cytosol)
   Genes: GG692710_1_760

5. dodecanoyl-[acyl-carrier-protein]:malonyl-[acyl-carrier-protein] C-acyltransferase (decarboxylating), EC 2.3.1.85, 2.3.1.86
   H+ + Dodecanoyl-ACP + Malonyl-acyl-carrierprotein- → CO2 + 3-oxotetradecanoyl-acp + ACP  (cytosol)
   Genes: GG692710_1_760

6. (3R)-3-Hydroxytetradecanoyl-[acyl-carrier-protein]:NADP+ oxidoreductase, EC 2.3.1.85, 2.3.1.86
   NADP + HMA ⇌ H+ + NADPH + 3-oxotetradecanoyl-acp  (cytosol)
   Genes: GG692710_1_760

7. (3R)-3-Hydroxybutanoyl-[acyl-carrier-protein] hydro-lyase, EC 2.3.1.85, 2.3.1.86
   D-3-Hydroxyhexanoyl-[acp] ⇌ H2O + (2E)-Hexenoyl-[acp]  (cytosol)
   Genes: GG692710_1_760

8. Hexanoyl-[acyl-carrier protein]:malonyl-CoA C-acyltransferase(decarboxylating, oxoacyl- and enoyl-reducing), EC 2.3.1.85, 2.3.1.86
   H+ + NADH + (2E)-Hexenoyl-[acp] → NAD + Hexanoyl-ACP  (cytosol)
   Genes: GG692710_1_760

9. hexanoyl-[acyl-carrier protein]:malonyl-[acyl-carrier-protein] C-acyltransferase (decarboxylating), EC 2.3.1.85, 2.3.1.86
   H+ + Hexanoyl-ACP + Malonyl-acyl-carrierprotein- → CO2 + 3-oxooctanoyl-acp + ACP  (cytosol)
   Genes: GG692710_1_760

10. (3R)-3-Hydroxyoctanoyl-[acyl-carrier-protein]:NADP+ oxidoreductase, EC 2.3.1.85, 2.3.1.86
   NADP + (R)-3-Hydroxyoctanoyl-[acyl-carrier protein] ⇌ H+ + NADPH + 3-oxooctanoyl-acp  (cytosol)
   Genes: GG692710_1_760

11. (3R)-3-Hydroxypalmitoyl-[acyl-carrier-protein] hydro-lyase, EC 2.3.1.85, 2.3.1.86
   R-3-hydroxypalmitoyl-acyl-carrierprotein- ⇌ H2O + (2E)-Hexadecenoyl-[acp]  (cytosol)
   Genes: GG692710_1_760

12. Hexadecanoyl-[acyl-carrier protein]:malonyl-CoA C-acyltransferase(decarboxylating, oxoacyl- and enoyl-reducing), EC 2.3.1.85, 2.3.1.86
   H+ + NADH + (2E)-Hexadecenoyl-[acp] → NAD + hexadecanoyl-acp  (cytosol)
   Genes: GG692710_1_760

13. (3R)-3-Hydroxybutanoyl-[acyl-carrier-protein] hydro-lyase, EC 2.3.1.85, 2.3.1.86
   (R)-3-Hydroxyoctanoyl-[acyl-carrier protein] → H2O + (2E)-Octenoyl-[acp]  (cytosol)
   Genes: GG692710_1_760

14. Octanoyl-[acyl-carrier protein]:malonyl-CoA C-acyltransferase(decarboxylating, oxoacyl- and enoyl-reducing), EC 2.3.1.85, 2.3.1.86
   H+ + NADH + (2E)-Octenoyl-[acp] → NAD + Octanoyl-ACP  (cytosol)
   Genes: GG692710_1_760

15. Octanoyl-[acyl-carrier protein]:malonyl-[acyl-carrier-protein] C-acyltransferase (decarboxylating), EC 2.3.1.85, 2.3.1.86
   H+ + Octanoyl-ACP + Malonyl-acyl-carrierprotein- → CO2 + 3-oxodecanoyl-acp + ACP  (cytosol)
   Genes: GG692710_1_760

16. (3R)-3-Hydroxydecanoyl-[acyl-carrier-protein]:NADP+ oxidoreductase, EC 2.3.1.85, 2.3.1.86
   H+ + NADPH + 3-oxodecanoyl-acp → NADP + (R)-3-Hydroxydecanoyl-[acyl-carrier protein]  (cytosol)
   Genes: GG692710_1_760

17. (3R)-3-Hydroxybutanoyl-[acyl-carrier-protein] hydro-lyase, EC 2.3.1.85, 2.3.1.86
   (R)-3-Hydroxydecanoyl-[acyl-carrier protein] ⇌ H2O + (2E)-Decenoyl-[acp]  (cytosol)
   Genes: GG692710_1_760

18. Decanoyl-[acyl-carrier protein]:malonyl-CoA C-acyltransferase(decarboxylating, oxoacyl- and enoyl-reducing), EC 2.3.1.85, 2.3.1.86
   H+ + NADH + (2E)-Decenoyl-[acp] → NAD + Decanoyl-ACP  (cytosol)
   Genes: GG692710_1_760

19. Decanoyl-[acyl-carrier protein]:malonyl-[acyl-carrier-protein] C-acyltransferase (decarboxylating), EC 2.3.1.85, 2.3.1.86
   H+ + Decanoyl-ACP + Malonyl-acyl-carrierprotein- → CO2 + 3-oxododecanoyl-acp + ACP  (cytosol)
   Genes: GG692710_1_760

20. (3R)-3-Hydroxydodecanoyl-[acyl-carrier-protein]:NADP+ oxidoreductase, EC 2.3.1.85, 2.3.1.86
   NADP + D-3-Hydroxydodecanoyl-[acp] ⇌ H+ + NADPH + 3-oxododecanoyl-acp  (cytosol)
   Genes: GG692710_1_760

21. (3R)-3-Hydroxypalmitoyl-[acyl-carrier-protein] hydro-lyase, EC 2.3.1.85, 2.3.1.86
   HMA ⇌ H2O + (2E)-Tetradecenoyl-[acp]  (cytosol)
   Genes: GG692710_1_760

22. Tetradecanoyl-[acyl-carrier protein]:malonyl-CoA C-acyltransferase(decarboxylating, oxoacyl- and enoyl-reducing), EC 2.3.1.85, 2.3.1.86
   H+ + NADH + (2E)-Tetradecenoyl-[acp] → NAD + Myristoyl-ACP  (cytosol)
   Genes: GG692710_1_760

23. Tetradecanoyl-[acyl-carrier protein]:malonyl-[acyl-carrier-protein] C-acyltransferase (decarboxylating), EC 2.3.1.85, 2.3.1.86
   H+ + Myristoyl-ACP + Malonyl-acyl-carrierprotein- → CO2 + 3-oxohexadecanoyl-acp + ACP  (cytosol)
   Genes: GG692710_1_760

24. (3R)-3-Hydroxypalmitoyl-[acyl-carrier-protein]:NADP+ oxidoreductase, EC 2.3.1.85, 2.3.1.86
   NADP + R-3-hydroxypalmitoyl-acyl-carrierprotein- ⇌ H+ + NADPH + 3-oxohexadecanoyl-acp  (cytosol)
   Genes: GG692710_1_760

25. (3R)-3-Hydroxybutanoyl-[acyl-carrier protein]:NADP+ oxidoreductase, EC 2.3.1.85, 2.3.1.86
   NADP + (R)-3-Hydroxybutanoyl-[acyl-carrier protein] ⇌ H+ + NADPH + Acetoacetyl-ACP  (cytosol)
   Genes: GG692710_1_760

26. Acyl-[acyl-carrier-protein]:malonyl-[acyl-carrier-protein] C-acyltransferase (decarboxylating), EC 2.3.1.85, 2.3.1.86
   H+ + Malonyl-acyl-carrierprotein- + Acetyl-ACP → CO2 + Acetoacetyl-ACP + ACP  (cytosol)
   Genes: GG692710_1_760

Subsystem: gondoate biosynthesis (anaerobic)